One subsystem of agita_genomic (mishakula-group/Dechloromonas_agitata_GSM), a genome-scale metabolic model of an organism or community that the file does not name: 4 reactions and 1 gene.

reaction | equation | compartment | EC | gene rule | PMID
Ethanol:NADP+ oxidoreductase | NADP-c0 + Ethanol-c0 -> H+-c0 + NADPH-c0 + Acetaldehyde-c0 | cytosol | 1.1.1.2 | NZ_KI912532_1_2258826_2259962 | - Closed in the default model.
Glycerol:NADP+ oxidoreductase | NADP-c0 + Glycerol-c0 <-> H+-c0 + NADPH-c0 + D-Glyceraldehyde-c0 | cytosol | 1.1.1.2 | NZ_KI912532_1_2258826_2259962 | -
indole-3-ethanol:NADP+ oxidoreductase | NADP-c0 + Tryptophol-c0 <-> H+-c0 + NADPH-c0 + Indoleacetaldehyde-c0 | cytosol | 1.1.1.2 | NZ_KI912532_1_2258826_2259962 | -
6-Hydroxyhexanoate:NADP+ oxidoreductase | NADP-c0 + 6-Hydroxyhexanoate <-> H+-c0 + NADPH-c0 + 6-Oxohexanoate | cytosol | 1.1.1.2 | NZ_KI912532_1_2258826_2259962 | -

Subsystem: erythritol biosynthesis I